Pathway: 2-Oxocarboxylic acid metabolism - Thermosipho melanesiensis
KEGG pathway tme01210
Organism: Thermosipho melanesiensis (Prokaryotes > Bacteria > Thermotogota > Thermosipho)
Derived from the reference map by orthology, which does not show that the pathway is active here.
Class: Pathway map

## Reactions
* 3-Methyl-2-oxobutanoic acid <=> L-Valine. L-Valine + 2-Oxoglutarate <=> 3-Methyl-2-oxobutanoic acid + L-Glutamate (R01214, EC 2.6.1.42). Catalysed by branched-chain amino acid aminotransferase: Tmel_0673.
* (S)-3-Methyl-2-oxopentanoic acid <=> L-Isoleucine. L-Isoleucine + 2-Oxoglutarate <=> (S)-3-Methyl-2-oxopentanoic acid + L-Glutamate (R02199, EC 2.6.1.42). Catalysed by branched-chain amino acid aminotransferase: Tmel_0673.
* N-Acetyl-L-glutamate 5-semialdehyde => N-Acetylornithine. N-Acetylornithine + 2-Oxoglutarate <=> N-Acetyl-L-glutamate 5-semialdehyde + L-Glutamate (R02283, EC 2.6.1.11). Catalysed by acetylornithine/N-succinyldiaminopimelate aminotransferase: Tmel_1879.
* L-Aspartate => 4-Phospho-L-aspartate. ATP + L-Aspartate <=> ADP + 4-Phospho-L-aspartate (R00480, EC 2.7.2.4). Catalysed by aspartate kinase: Tmel_0734, Tmel_1878.
* 4-Phospho-L-aspartate => L-Aspartate 4-semialdehyde. L-Aspartate 4-semialdehyde + Orthophosphate + NADP+ <=> 4-Phospho-L-aspartate + NADPH + H+ (R02291, EC 1.2.1.11). Catalysed by aspartate-semialdehyde dehydrogenase: Tmel_1873.
* Links 2-Oxoglutarate + L-Phenylalanine and L-Glutamate + Phenylpyruvate. L-Phenylalanine + 2-Oxoglutarate <=> Phenylpyruvate + L-Glutamate (R00694, EC 2.6.1.1). Catalysed by aspartate aminotransferase: Tmel_0376, Tmel_1242.
* Links 2-Oxoglutarate + L-Tyrosine and L-Glutamate + 3-(4-Hydroxyphenyl)pyruvate. L-Tyrosine + 2-Oxoglutarate <=> 3-(4-Hydroxyphenyl)pyruvate + L-Glutamate (R00734, EC 2.6.1.1). Catalysed by aspartate aminotransferase: Tmel_0376, Tmel_1242.
* 2-Oxoglutarate => Succinyl-CoA. 2 Reduced ferredoxin + Succinyl-CoA + CO2 + 2 H+ <=> 2 Oxidized ferredoxin + 2-Oxoglutarate + CoA (R01197, EC 1.2.7.11, 1.2.7.3). Catalysed by 2-oxoglutarate/2-oxoacid ferredoxin oxidoreductase subunit alpha: Tmel_0104, Tmel_1896; 2-oxoglutarate/2-oxoacid ferredoxin oxidoreductase subunit beta: Tmel_0103, Tmel_1767; 2-oxoglutarate ferredoxin oxidoreductase subunit delta: Tmel_0105, Tmel_1897; 2-oxoglutarate ferredoxin oxidoreductase subunit gamma: Tmel_0102, Tmel_1768.
* 2-Oxoglutarate => Succinyl-CoA. 2-Oxoglutarate + CoA + NAD+ <=> Succinyl-CoA + CO2 + NADH + H+ (R08549, EC 1.2.1.105). Catalysed by dihydrolipoyl dehydrogenase: Tmel_0825.
* 2-Oxoadipate => Glutaryl-CoA. 2-Oxoadipate + CoA + NAD+ <=> Glutaryl-CoA + CO2 + NADH + H+ (R01933, EC 1.2.1.-). Catalysed by dihydrolipoyl dehydrogenase: Tmel_0825.
* 2-Oxoadipate <=> L-2-Aminoadipate. L-2-Aminoadipate + 2-Oxoglutarate <=> 2-Oxoadipate + L-Glutamate (R01939, EC 2.6.1.39). Catalysed by 2-aminoadipate transaminase: Tmel_0110.
* Pyruvate => Acetyl-CoA. Pyruvate + CoA + NAD+ <=> Acetyl-CoA + CO2 + NADH + H+ (R00209, EC 1.2.1.104). Catalysed by dihydrolipoyl dehydrogenase: Tmel_0825.
* Pyruvate => Acetyl-CoA. 2 Reduced ferredoxin + Acetyl-CoA + CO2 + 2 H+ <=> 2 Oxidized ferredoxin + Pyruvate + CoA (R01196, EC 1.2.7.1, 1.2.7.11). Catalysed by pyruvate ferredoxin oxidoreductase alpha subunit: Tmel_0342; pyruvate ferredoxin oxidoreductase beta subunit: Tmel_0343; pyruvate ferredoxin oxidoreductase delta subunit: Tmel_0341; pyruvate ferredoxin oxidoreductase gamma subunit: Tmel_0340; 2-oxoglutarate/2-oxoacid ferredoxin oxidoreductase subunit alpha: Tmel_0104, Tmel_1896; 2-oxoglutarate/2-oxoacid ferredoxin oxidoreductase subunit beta: Tmel_0103, Tmel_1767.
* 3-Methyl-2-oxobutanoic acid => 2-Methylpropanoyl-CoA. 3-Methyl-2-oxobutanoic acid + CoA + NAD+ <=> 2-Methylpropanoyl-CoA + CO2 + NADH + H+ (R01210, EC 1.2.1.25). Catalysed by dihydrolipoyl dehydrogenase: Tmel_0825.
* 2-Oxobutanoate => Propanoyl-CoA. 2 Oxidized ferredoxin + 2-Oxobutanoate + CoA <=> 2 Reduced ferredoxin + Propanoyl-CoA + CO2 + 2 H+ (R01199, EC 1.2.7.1). Catalysed by pyruvate ferredoxin oxidoreductase alpha subunit: Tmel_0342; pyruvate ferredoxin oxidoreductase beta subunit: Tmel_0343; pyruvate ferredoxin oxidoreductase delta subunit: Tmel_0341; pyruvate ferredoxin oxidoreductase gamma subunit: Tmel_0340.
* 2-Oxobutanoate <=> (S)-2-Aminobutanoate. (S)-2-Aminobutanoate + 2-Oxoglutarate <=> 2-Oxobutanoate + L-Glutamate (R10991, EC 2.6.1.42). Catalysed by branched-chain amino acid aminotransferase: Tmel_0673.
* (S)-3-Methyl-2-oxopentanoic acid => (S)-2-Methylbutanoyl-CoA. (S)-3-Methyl-2-oxopentanoic acid + CoA + NAD+ <=> (S)-2-Methylbutanoyl-CoA + CO2 + NADH + H+ (R03171, EC 1.2.1.25). Catalysed by dihydrolipoyl dehydrogenase: Tmel_0825.
* Oxaloacetate <=> L-Aspartate. L-Aspartate + 2-Oxoglutarate <=> Oxaloacetate + L-Glutamate (R00355, EC 2.6.1.1). Catalysed by aspartate aminotransferase: Tmel_0376, Tmel_1242.
* 4-Methyl-2-oxopentanoate <=> L-Leucine. L-Leucine + 2-Oxoglutarate <=> 4-Methyl-2-oxopentanoate + L-Glutamate (R01090, EC 2.6.1.42). Catalysed by branched-chain amino acid aminotransferase: Tmel_0673.
* 4-Methyl-2-oxopentanoate => 3-Methylbutanoyl-CoA. 4-Methyl-2-oxopentanoate + CoA + NAD+ <=> 3-Methylbutanoyl-CoA + CO2 + NADH + H+ (R01651, EC 1.2.1.25). Catalysed by dihydrolipoyl dehydrogenase: Tmel_0825.
* L-Alanine <=> Pyruvate. L-Alanine + Glyoxylate <=> Pyruvate + Glycine (R00369, EC 2.6.1.-). Catalysed by 2-aminoadipate transaminase: Tmel_0110.
* Links 2-Oxo-5-methylthiopentanoic acid and Homomethionine. 2-Oxo-5-methylthiopentanoic acid + L-Amino acid <=> Homomethionine + 2-Oxo acid (R08622, EC 2.6.1.-). Catalysed by branched-chain amino acid aminotransferase: Tmel_0673.
* Links 2-Oxo-6-methylthiohexanoic acid and Dihomomethionine. 2-Oxo-6-methylthiohexanoic acid + L-Amino acid <=> Dihomomethionine + 2-Oxo acid (R08626, EC 2.6.1.-). Catalysed by branched-chain amino acid aminotransferase: Tmel_0673.

## Modules complete in this genome
* Pyruvate oxidation, pyruvate => acetyl-CoA (M00307)
